Cysteine and methionine metabolism in Yarrowia lipolytica CLIB122
Subsystem of Genome-scale model of Yarrowia lipolytica (Halion1/dFBA-Y.lipo), a genome-scale metabolic model of Yarrowia lipolytica CLIB122. It holds 21 reactions and 20 genes.

- acetyl-CoA_C23H38N7O17P3S + L-homoserine_C4H9NO3 -> coenzyme A_C21H36N7O16P3S + O-acetyl-L-homoserine_C6H11NO4 in the cytoplasm. homoserine O-trans-acetylase (EC 2.3.1.31), encoded by YALI0E00836g.
- L-cysteine_C3H7NO2S + O-acetyl-L-homoserine_C6H11NO4 -> H+_p+1 + acetate_C2H4O2 + L-cystathionine_C7H14N2O4S in the cytoplasm. cystathionine gamma-synthase (EC 2.5.1.48), encoded by YALI0D17402g.
- H+_p+1 + S-adenosyl-L-methionine_C15H22N6O5S -> carbon dioxide_CO2 + S-adenosylmethioninamine_C14H23N6O3S in the cytoplasm. adenosylmethionine decarboxylase (EC 4.1.1.50), encoded by YALI0E20361g.
- S-adenosylmethioninamine_C14H23N6O3S + putrescine_C4H12N2 -> H+_p+1 + 5'-S-methyl-5'-thioadenosine_C11H15N5O3S + spermidine_C7H19N3 in the cytoplasm. spermidine synthase (EC 2.5.1.16), encoded by YALI0E04763g or YALI0E33143g.
- L-cysteine_C3H7NO2S + O-succinyl-L-homoserine_C8H13NO6 <-> H+_p+1 + L-cystathionine_C7H14N2O4S + succinate_C4H6O4 in the cytoplasm. O-succinylhomoserine lyase (L-cysteine) (EC 2.5.1.48), encoded by YALI0D00605g or YALI0F05874g.
- H2O_H2O + L-cystathionine_C7H14N2O4S -> pyruvate_C3H4O3 + ammonium_H3N + L-homocysteine_C4H9NO2S in the cytoplasm. cystathionine b-lyase (EC 4.4.1.8), encoded by YALI0D00605g.
- 5-methyltetrahydropteroyltri-L-glutamic acid_C30H35N9O12 + L-homocysteine_C4H9NO2S -> L-methionine_C5H11NO2S + tetrahydropteroyltri-L-glutamic acid_C29H33N9O12 in the cytoplasm. 5-methyltetrahydropteroyltriglutamate-homocysteine S-methyltransferase (EC 2.1.1.14), encoded by YALI0E12683g.
- H2O_H2O + L-methionine_C5H11NO2S + ATP_C10H16N5O13P3 -> phosphate_H3O4P + diphosphate_H4O7P2 + S-adenosyl-L-methionine_C15H22N6O5S in the cytoplasm. methionine adenosyltransferase (EC 2.5.1.6), encoded by YALI0B14509g.
- L-homocysteine_C4H9NO2S + S-adenosyl-L-methionine_C15H22N6O5S -> H+_p+1 + L-methionine_C5H11NO2S + S-adenosyl-L-homocysteine_C14H20N6O5S in the cytoplasm. homocysteine S-methyltransferase (EC 2.1.1.10), encoded by YALI0F25641g.
- H2O_H2O + S-adenosyl-L-homocysteine_C14H20N6O5S -> L-homocysteine_C4H9NO2S + adenosine_C10H13N5O4 in the cytoplasm. adenosylhomocysteinase (EC 3.3.1.1), encoded by YALI0F11759g.
- phosphate_H3O4P + 5'-S-methyl-5'-thioadenosine_C11H15N5O3S -> adenine_C5H5N5 + S-methyl-5-thio-alpha-D-ribose 1-phosphate_C6H11O7PS in the cytoplasm. 5'-methylthioadenosine phosphorylase (EC 2.4.2.28), encoded by YALI0B13420g.
- S-methyl-5-thio-alpha-D-ribose 1-phosphate_C6H11O7PS <-> S-methyl-5-thio-D-ribulose 1-phosphate in the cytoplasm. 5-methylthioribose-1-phosphate isomerase (EC 5.3.1.23), encoded by YALI0A16698g.
- S-methyl-5-thio-D-ribulose 1-phosphate -> 5-(methylsulfanyl)-2,3-dioxopentyl phosphate_C6H9O6PS + H2O_H2O in the cytoplasm. 5-methylthio-5-deoxy-D-ribulose 1-phosphate dehydratase (EC 4.2.1.109), encoded by YALI0C20427g.
- 5-(methylsulfanyl)-2,3-dioxopentyl phosphate_C6H9O6PS + 3 H2O_H2O -> 6 H+_p+1 + 4-methylthio-2-oxobutanoate_C5H7O3S + formate_CH2O2 + phosphate_H3O4P in the cytoplasm. 2,3-diketo-5-methylthio-1-phosphopentane degradation reaction (EC 1.13.11.54), encoded by YALI0A14498g and YALI0D16797g.
- 4-methylthio-2-oxobutanoate_C5H7O3S + L-glutamate_C5H9NO4 -> 2-oxoglutarate_C5H6O5 + L-methionine_C5H11NO2S in the cytoplasm. 2-keto-4-methylthiobutyrate transamination (EC 2.6.1.57), no gene assigned.
- O-succinyl-L-homoserine_C8H13NO6 <-> ammonium_H3N + 2-oxobutanoate_C4H6O3 + succinate_C4H6O4 in the cytoplasm. O-succinylhomoserine lyase (elimination) (EC 2.5.1.48), encoded by YALI0C22088g or YALI0D17402g. Closed in the default model.
- O-acetyl-L-homoserine_C6H11NO4 + methanethiol_CH4S -> H+_p+1 + L-methionine_C5H11NO2S + acetate_C2H4O2 in the cytoplasm. O-acetylhomoserine (thiol)-lyase (EC 2.5.1.49), encoded by YALI0D25168g.
- O-acetyl-L-homoserine_C6H11NO4 + hydrogen sulfide_HS -> H+_p+1 + L-homocysteine_C4H9NO2S + acetate_C2H4O2 in the cytoplasm. O-acetylhomoserine (thiol)-lyase (EC 2.5.1.49), encoded by YALI0D25168g.
- acetyl-CoA_C23H38N7O17P3S + L-serine_C3H7NO3 -> coenzyme A_C21H36N7O16P3S + O-acetyl-L-serine_C5H9NO4 in the cytoplasm. serine O-acetyltransferase (EC 2.3.1.30), no gene assigned.
- hydrogen sulfide_HS + O-acetyl-L-serine_C5H9NO4 -> H+_p+1 + acetate_C2H4O2 + L-cysteine_C3H7NO2S in the cytoplasm. cysteine synthase (EC 2.5.1.47), encoded by YALI0D25168g.
- L-serine_C3H7NO3 -> H2O_H2O + dehydroalanine in the cytoplasm. L-Serine hydro-lyase (EC 4.3.1.17), encoded by YALI0E10307g or YALI0B16214g.